Path2Models BMID000000141592: Cysteine and methionine metabolism
Organism: Ramlibacter tataouinensis (strain ATCC BAA-407 / DSM 14655 / LMG 21543 / TTB310)
37 reactions and 46 genes.
The model assigns no subsystems; reactions are grouped by the KEGG pathway of their KEGG reaction, so a group may be only a fragment of its pathway. Arrows are two-way because the pipeline did not curate directions.

reaction | equation | compartment | EC | gene rule | PMID
MNXR861_i: ATP:L-aspartate 4-phosphotransferase | ATP + L-aspartate(1-) <-> 4-phosphonato-L-aspartic acid(2-) + ADP | intracellular | 2.7.2.4 | Rta_15450 or MetaCyc_GHCU_1590_MONOMER | -
MNXR832_i: L-Aspartate-4-semialdehyde:NADP+ oxidoreductase (phosphorylating) | H(+) + 4-phosphonato-L-aspartic acid(2-) + NADPH <-> L-aspartate 4-semialdehyde + NADP(+) + phosphate | intracellular | 1.2.1.11 | Rta_28180 or MetaCyc_GHCU_2892_MONOMER | -
MNXR3044_i: L-Homoserine:NAD+ oxidoreductase | H(+) + NADH(2-) + L-aspartate 4-semialdehyde <-> L-homoserine zwitterion + NAD(+) | intracellular | 1.1.1.3 | Rta_24040 | -
MNXR3045_i: L-homoserine:NADP+ oxidoreductase | H(+) + L-aspartate 4-semialdehyde + NADPH <-> L-homoserine zwitterion + NADP(+) | intracellular | 1.1.1.3 | Rta_24040 or MetaCyc_GHCU_2470_MONOMER | -
MNXR3046_i: Acetyl-CoA:L-homoserine O-acetyltransferase | CoA + O-acetyl-L-homoserine zwitterion <-> acetyl-CoA(4-) + L-homoserine zwitterion | intracellular | 2.3.1.31 | Rta_38050 or MetaCyc_GHCU_3908_MONOMER | -
MNXR4808_i: acetyl-CoA:L-serine O-acetyltransferase | CoA + O-acetyl-L-serine zwitterion <-> acetyl-CoA(4-) + L-serine | intracellular | 2.3.1.30 | Rta_26770 or MetaCyc_GHCU_2750_MONOMER | -
MNXR55735_i: Methylthioadenosine methylthioribohydrolase | adenine + 5-S-methyl-5-thio-alpha-D-ribofuranose <-> 5'-S-methyl-5'-thioadenosine + H2O | intracellular | 3.2.2.16, 3.2.2.9 | Rta_02170 | -
MNXR4892_i: S-adenosylmethioninamine:putrescine 3-aminopropyltransferase | H(+) + spermidine(3+) + 5'-S-methyl-5'-thioadenosine <-> putrescine + S-adenosylmethioninaminium | intracellular | 2.5.1.16 | MetaCyc_GHCU_3280_MONOMER | -
MNXR484_i: S-adenosyl-L-methionine carboxy-lyase [(5-deoxy-5-adenosyl)(3-aminopropyl)methylsulfonium-forming] | H(+) + S-adenosyl-L-methionine <-> CO(2) + S-adenosylmethioninaminium | intracellular | 4.1.1.50 | Rta_37780 or MetaCyc_GHCU_3879_MONOMER | -
MNXR1361_i: L-cystathionine L-homocysteine-lyase (deaminating; pyruvate-forming) | H2O + L-cystathionine dizwitterion <-> homocysteine zwitterion + NH4(+) + pyruvate | intracellular | 4.4.1.8 | Rta_19080 or MetaCyc_GHCU_1962_MONOMER or MetaCyc_GHCU_3219_MONOMER | -
MNXR32404_i: O4-succinyl-L-homoserine:hydrogen sulfide S-(3-amino-3-carboxypropyl)transferase | O-succinyl-L-homoserinate(1-) + hydrogen sulfide <-> homocysteine zwitterion + succinate(2-) | intracellular | 2.5.1.-, 2.5.1.48, 4.2.99.9 | Rta_10700 | -
MNXR3495_i: 5-Methyltetrahydrofolate:L-homocysteine S-methyltransferase | L-methionine zwitterion + (6S)-5,6,7,8-tetrahydrofolate <-> homocysteine zwitterion + 5-methyltetrahydrofolate(2-) | intracellular | 2.1.1.13, 2.1.1.14 | Rta_01340 or Rta_01390 or Rta_02490 or Rta_24930 or MetaCyc_GHCU_138_MONOMER or MetaCyc_GHCU_143_MONOMER | -
MNXR7613_i: 5-Methyltetrahydropteroyltri-L-glutamate:L-homocysteine S-methyltransferase | homocysteine zwitterion + 5-methyltetrahydropteroyltri-L-glutamate(4-) <-> tetrahydropteroyltri-L-glutamate(4-) + L-methionine zwitterion | intracellular | 2.1.1.14 | Rta_02490 or Rta_24930 or Rta_01340 or Rta_01390 or MetaCyc_GHCU_138_MONOMER or MetaCyc_GHCU_143_MONOMER or MetaCyc_GHCU_2561_MONOMER | -
MNXR32571_i: R07396 | 4-methylthio-2-oxobutanoate + L-glutamate <-> 2-oxoglutarate + L-methionine zwitterion | intracellular | 2.6.1.2, 2.6.1.42, 2.6.1.5, 2.6.1.57, 2.6.1.6, 2.6.1.73 | Rta_18330 | -
MNXR31786_i: L-cysteate:2-oxoglutarate aminotransferase | 2-oxoglutarate + L-cysteate(1-) <-> 3-sulfonatopyruvate(2-) + L-glutamate | intracellular | 2.6.1.1 | Rta_29290 or MetaCyc_GHCU_1563_MONOMER or MetaCyc_GHCU_1886_MONOMER or MetaCyc_GHCU_2471_MONOMER or MetaCyc_GHCU_2722_MONOMER or MetaCyc_GHCU_3004_MONOMER | -
MNXR54915_i: 3-sulfino-L-alanine:2-oxoglutarate aminotransferase | 2-oxoglutarate + 3-sulfino-L-alanine <-> 3-sulfinyl-pyruvate + L-glutamate | intracellular | 2.6.1.-, 2.6.1.1 | Rta_29290 | -
MNXR30967_i: L-Cysteine:2-oxoglutarate aminotransferase | 2-oxoglutarate + L-cysteine zwitterion <-> 3-mercaptopyruvate + L-glutamate | intracellular | 2.6.1.1, 2.6.1.3 | Rta_29290 | -
MNXR5885_i: 3-Mercaptopyruvate:cyanide sulfurtransferase | pyruvate + trioxidosulfanidosulfate(1-) <-> 3-mercaptopyruvate + HSO(3)(-) | intracellular | 2.8.1.2 | Rta_13050 | -
MNXR1357_i: L-cysteine:2-oxoglutarate aminotransferase | 2-oxoglutarate + L-cysteine zwitterion <-> 3-mercaptopyruvate + glutamate(1-) | intracellular | 2.6.1.1 | Rta_29290 | -
MNXR14935_i: O-acetyl-L-homoserine acetate-lyase (L-homocysteine forming) | H(+) + thioredoxin + trioxidosulfanidosulfate(1-) + O-acetyl-L-homoserine zwitterion <-> homocysteine zwitterion + thioredoxin disulfide + acetate + HSO(3)(-) | intracellular | 2.5.1.49 | Rta_14560 | -
MNXR30965_i: O3-acetyl-L-serine:hydrogen-sulfide 2-amino-2-carboxyethyltransferase | acetate + L-cysteine zwitterion <-> O-acetyl-L-serine zwitterion + hydrogen sulfide | intracellular | 2.5.1.47, 2.5.1.49, 2.5.1.65, 4.2.99.8 | Rta_31490 or MetaCyc_GHCU_3233_MONOMER | -
MNXR1354_i: O3-Acetyl-L-serine acetate-lyase (adding hydrogen sulfide) | H(+) + S-sulfo-L-cysteine + acetate <-> trioxidosulfanidosulfate(1-) + O-acetyl-L-serine zwitterion | intracellular | 2.5.1.47, 2.5.1.48 | Rta_31490 or MetaCyc_GHCU_3233_MONOMER | -
MNXR33930_i: D-cysteine sulfide-lyase (deaminating; pyruvate-forming) | H2O + D-cysteine zwitterion <-> H(+) + NH4(+) + pyruvate + hydrogen sulfide | intracellular | 4.4.1.15 | Rta_18290 or Rta_27290 or MetaCyc_GHCU_2802_MONOMER | -
MNXR32753_i: L-Cysteine hydrogen-sulfide-lyase (deaminating; pyruvate-forming) | H2O + L-cysteine zwitterion <-> H(+) + NH4(+) + pyruvate + hydrogen sulfide | intracellular | 4.1.99.1, 4.4.1.1, 4.4.1.8 | Rta_19080 | -
MNXR30666_i: O-acetyl-L-homoserine:hydrogen sulfide S-(3-amino-3-carboxypropyl)transferase | O-acetyl-L-homoserine zwitterion + hydrogen sulfide <-> homocysteine zwitterion + acetate | intracellular | 2.5.1.49, 4.2.99.10, 4.2.99.8 | Rta_14560 or MetaCyc_GHCU_138_MONOMER or MetaCyc_GHCU_143_MONOMER or MetaCyc_GHCU_1501_MONOMER | -
MNXR3488_i: O-Acetyl-L-homoserine succinate-lyase (adding cysteine) | H(+) + acetate + L-cystathionine dizwitterion <-> L-cysteine zwitterion + O-acetyl-L-homoserine zwitterion | intracellular | 2.5.1.48, 2.5.1.49, 4.2.99.9 | MetaCyc_GHCU_1104_MONOMER | -
MNXR4843_i: O-Succinyl-L-homoserine succinate-lyase (adding cysteine) | H(+) + succinate(2-) + L-cystathionine dizwitterion <-> L-cysteine zwitterion + O-succinyl-L-homoserinate(1-) | intracellular | 2.5.1.48, 4.2.99.9 | MetaCyc_GHCU_1104_MONOMER | -
MNXR4845_i: O-Succinyl-L-homoserine succinate-lyase (deaminating; 2-oxobutanoate-forming) | H(+) + H2O + O-succinyl-L-homoserinate(1-) <-> 2 H(+) + NH4(+) + 2-oxobutanoate + succinate(2-) | intracellular | 2.5.1.48, 4.2.99.9 | MetaCyc_GHCU_1104_MONOMER | -
MNXR1351_i: L-Cystine L-Cysteine-lyase (deaminating) | H2O + L-cystine zwitterion <-> NH4(+) + pyruvate + 3-disulfanyl-L-alanine zwitterion | intracellular | 4.4.1.1, 4.4.1.8 | Rta_19080 | -
MNXR10201_i: L-Methionine:oxygen oxidoreductase (deaminating) | H2O + dioxygen + L-methionine zwitterion <-> NH4(+) + hydrogen peroxide + 4-methylthio-2-oxobutanoate | intracellular | 1.4.3.2 | Rta_18330 | -
MNXR578_i: S-Adenosyl-L-homocysteine hydrolase | S-adenosyl-L-homocysteine + H2O <-> homocysteine zwitterion + adenosine | intracellular | 3.3.1.1 | Rta_06910 or MetaCyc_GHCU_718_MONOMER | -
MNXR2929_i: S-Adenosyl-L-methionine:L-homocysteine S-methyltransferase | H(+) + S-adenosyl-L-homocysteine + L-methionine zwitterion <-> homocysteine zwitterion + S-adenosyl-L-methionine | intracellular | 2.1.1.-, 2.1.1.10 | Rta_01340 or Rta_01390 or Rta_02490 or Rta_24930 | -
MNXR3487_i: ATP:L-methionine S-adenosyltransferase | H2O + ATP + L-methionine zwitterion <-> diphosphate(3-) + S-adenosyl-L-methionine + phosphate | intracellular | 2.5.1.6 | Rta_07840 or MetaCyc_GHCU_812_MONOMER | -
MNXR949_i: Trimethylaminoacetate:L-homosysteine S-methyltransferase | homocysteine zwitterion + betaine <-> N,N-dimethylglycine zwitterion + L-methionine zwitterion | intracellular | 2.1.1.5 | Rta_01340 or Rta_01390 or Rta_02490 or Rta_24930 | -
MNXR4623_i: S-(5-deoxy-D-ribos-5-yl)-L-homocysteine homocysteine-lyase [(4S)-4,5-dihydroxypentan-2,3-dione-forming] | homocysteine zwitterion + (S)-4,5-dihydroxypentane-2,3-dione <-> S-(5-deoxy-D-ribos-5-yl)-L-homocysteine zwitterion | intracellular | 4.4.1.21 | - | -
MNXR579_i: S-Adenosyl-L-homocysteine homocysteinylribohydrolase | adenine + S-(5-deoxy-D-ribos-5-yl)-L-homocysteine zwitterion <-> S-adenosyl-L-homocysteine + H2O | intracellular | 3.2.2.9 | Rta_02170 or MetaCyc_GHCU_222_MONOMER | -
MNXR3650_i: 5-Methylthio-5-deoxy-D-ribose-1-phosphate ketol-isomerase | S-methyl-5-thio-alpha-D-ribose 1-phosphate(2-) <-> S-methyl-5-thio-D-ribulose 1-phosphate(2-) | intracellular | 5.3.1.23 | - | -